One subsystem of Arnold2014_fum2_Cold_Loopless_Cyclic (HAHerrmann/FluxSamplingCol0Fum2), a genome-scale metabolic model of Arabidopsis thaliana: 5 reactions and 19 genes.

- Dihydroxyacetone phosphate + Erythrose 4-phosphate → Sedoheptulose 1,7-bisphosphate in the chloroplast. SBP aldolase (EC 4.1.2.13), encoded by 4*(PDE345 or FBA5 or FBA8 or FBA2 or FBA4 or FBA1).
- Sedoheptulose 1,7-bisphosphate + H2O, water → Orthophosphate + Sedoheptulose 7-phosphate in the chloroplast. SBPase_h (EC 3.1.3.37), encoded by 2*(SBPASE).
- Ribulose 5-phosphate + ATP → H+, proton + Ribulose 1,5-bisphosphate + ADP in the chloroplast. Ru5P kinase (EC 2.7.1.19), encoded by 2*(PRK).
- 3-Phospho-D-glyceroyl phosphate + H+, proton + NADPH → NADP+ + Orthophosphate + Glyceraldehyde 3-phosphate in the chloroplast. GAP dehydrogenase (EC 1.2.1.13), encoded by 4*(GAPA or GAPA-2) or (2*(GAPA or GAPA-2) and 2*(GAPB)). PMID 20516587.
- H2O, water + Ribulose 1,5-bisphosphate + CO2, carbon dioxide → 2 3-Phosphoglycerate + 2 H+, proton in the chloroplast. RuBisCO (EC 4.1.1.39), encoded by 8*(rbcL) and 8*(RBCS1B or RBCS2B or RBCS1A or RBCS3B).

Genes: 8*, rbcL, RBCS1B, RBCS2B, RBCS1A, RBCS3B, 4*, GAPA, GAPA-2, 2*, GAPB, PDE345, FBA5, FBA8, FBA2, FBA4, FBA1, SBPASE, PRK

Subsystem: Calvin-Benson cycle